Fatty acid elongation in Lacticaseibacillus casei
Subsystem of Lactobacillus casei strain Lc1542 (Tjmoutinho/Lactobacillus), a genome-scale metabolic model of Lacticaseibacillus casei. It holds 6 reactions and 1 gene.
The model file names no subsystems; reactions are grouped by the subsystem or pathway that their identifiers have in BiGG, VMH, KEGG or MetaCyc, so a group may be only a fragment of its pathway.

reaction | equation | compartment | EC | gene rule | PMID
Hexanoyl-CoA:acetyl-CoA C-acyltransferase | Acetyl-CoA + Hexanoyl-CoA ⇌ CoA + 3-Oxooctanoyl-CoA | cytosol | 2.3.1.16 | 1582__SBML_DOT0SBML_DOT__peg_._1054 | -
Octanoyl-CoA:acetyl-CoA C-acyltransferase | Acetyl-CoA + Octanoyl-CoA ⇌ CoA + 3-Oxodecanoyl-CoA | cytosol | 2.3.1.16 | 1582__SBML_DOT0SBML_DOT__peg_._1054 | -
myristoyl-CoA:acetylCoA C-myristoyltransferase | Acetyl-CoA + Myristoyl-CoA ⇌ CoA + 3-Oxopalmitoyl-CoA | cytosol | 2.3.1.155, 2.3.1.16 | 1582__SBML_DOT0SBML_DOT__peg_._1054 | -
Decanoyl-CoA:acetyl-CoA C-acyltransferase | Acetyl-CoA + Decanoyl-CoA ⇌ CoA + 3-Oxododecanoyl-CoA | cytosol | 2.3.1.16 | 1582__SBML_DOT0SBML_DOT__peg_._1054 | -
butanoyl-CoA:acetyl-CoA C-butanoyltransferase | Acetyl-CoA + Butyryl-CoA ⇌ CoA + 3-Oxohexanoyl-CoA | cytosol | 2.3.1.16, 2.3.1.9 | 1582__SBML_DOT0SBML_DOT__peg_._1054 or 1582__SBML_DOT0SBML_DOT__peg_._1054 | -
Lauroyl-CoA:acetyl-CoA C-acyltransferase | Acetyl-CoA + Lauroyl-CoA ⇌ CoA + 3-Oxotetradecanoyl-CoA | cytosol | 2.3.1.16 | 1582__SBML_DOT0SBML_DOT__peg_._1054 | -